KBase model GCF_000018685.1: Cofactor and Prosthetic Group Biosynthesis
Organism: Lachnoclostridium phytofermentans ISDg
5 reactions and 14 genes.
The model file names no subsystems; reactions are grouped by the subsystem or pathway that their identifiers have in BiGG, VMH, KEGG or MetaCyc, so a group may be only a fragment of its pathway.

1. 2C-methyl-D-erythritol 2,4 cyclodiphosphate dehydratase (rxn05293_c0)
   NADH + H+ + 2-C-methyl-D-erythritol2-4-cyclodiphosphate => H2O + NAD + 1-Hydroxy-2-methyl-2-butenyl 4-diphosphate  (cytosol)
   Genes: CPHY_RS13525

2. S-adenosylmethione:2-demethylmenaquinone methyltransferase (rxn10094_c0)
   S-Adenosyl-L-methionine + 2-Demethylmenaquinone 8 => S-Adenosyl-homocysteine + H+ + Menaquinone 8  (cytosol)
   Genes: CPHY_RS00200 and CPHY_RS16490

3. Cobalt-precorrin-2 C(20)-methyltransferase (rxn04046_c0), EC 2.1.1.151
   S-Adenosyl-L-methionine + 2 H+ + Cobalt-precorrin 2 <=> S-Adenosyl-homocysteine + Cobalt-precorrin 3  (cytosol)
   Genes: CPHY_RS07180

4. thiazole phosphate synthesis (rxn09310_c0)
   ATP + L-Tyrosine + L-Cysteine + 1-deoxy-D-xylulose5-phosphate => H2O + CO2 + PPi + AMP + L-Alanine + 2 H+ + 4-Methyl-5--2-phosphoethyl-thiazole + 4-Hydroxy-benzylalcohol  (cytosol)
   Genes: CPHY_RS09100 and CPHY_RS15045 and CPHY_RS21040 and CPHY_RS09095 and CPHY_RS14685 and CPHY_RS08730 and CPHY_RS01020 and CPHY_RS11260 and CPHY_RS07760 and CPHY_RS08830

5. 4-amino-2-methyl-5-phosphomethylpyrimidine synthetase (rxn08131_c0)
   H2O + NAD + AIR => NADH + 2 Formate + 4 H+ + 4-Amino-5-phosphomethyl-2-methylpyrimidine  (cytosol)